AGORA2 Escherichia coli 4 0967: Exchange/demand reaction
Organism: Escherichia coli 4 0967
581 reactions and 117 genes.

1. Demand for ATP, Cytosolic
   ATP + Water -> ADP + proton + hydrogenphosphate  (cytosol)

2. DNA replication
   -> DNA replication  (cytosol)
   Genes: EC40967_RS07990 and unknown genes and EC40967_RS04290 and (WP_000059111.1 or EC40967_RS04285) and EC40967_RS22455 and EC40967_RS23560 and unknown gene and EC40967_RS21055 and EC40967_RS12815 and EC40967_RS07945 and unknown gene and EC40967_RS29135 and (WP_000844629.1 or WP_001141542.1 or WP_000833625.1 or WP_000918827.1 or EC40967_RS07755) and (EC40967_RS08900 or EC40967_RS02350 or WP_000290793.1 or EC40967_RS09920) and unknown gene and (EC40967_RS04300 or WP_000072067.1) and EC40967_RS03060 and (WP_001281242.1 or EC40967_RS25020) and unknown genes and (EC40967_RS27285 or WP_001298801.1) and EC40967_RS03715

3. Protein biosynthesis
   -> Protein biosynthesis  (cytosol)
   Genes: EC40967_RS01750 and EC40967_RS17065 and (EC40967_RS03055 or EC40967_RS21555) and EC40967_RS05050 and EC40967_RS06385 and EC40967_RS02770 and EC40967_RS17050 and EC40967_RS23570 and EC40967_RS06295 and EC40967_RS06080 and unknown gene and EC40967_RS19110 and EC40967_RS06805 and EC40967_RS12755 and EC40967_RS16640 and EC40967_RS07760 and EC40967_RS06410 and EC40967_RS22725 and EC40967_RS06415 and EC40967_RS17035 and EC40967_RS06395 and EC40967_RS17040 and EC40967_RS02760 and unknown gene and EC40967_RS07005 and EC40967_RS06460 and EC40967_RS06400 and EC40967_RS18525 and EC40967_RS06810 and EC40967_RS05055 and EC40967_RS17055 and EC40967_RS06365 and EC40967_RS06360 and EC40967_RS06405 and EC40967_RS06335 and EC40967_RS07000 and EC40967_RS06350 and EC40967_RS21075 and EC40967_RS04280 and EC40967_RS20980 and EC40967_RS04645 and EC40967_RS17840 and EC40967_RS06375 and EC40967_RS06425 and EC40967_RS13315 and EC40967_RS06355 and EC40967_RS30670 and EC40967_RS20260 and EC40967_RS29085 and EC40967_RS06455 and (WP_000004454.1 or EC40967_RS06505) and EC40967_RS06345 and EC40967_RS06390 and EC40967_RS06370 and (EC40967_RS06445 or EC40967_RS21550) and EC40967_RS06380 and EC40967_RS07105 and EC40967_RS13805 and EC40967_RS06430 and EC40967_RS06420 and EC40967_RS02765 and EC40967_RS06435 and EC40967_RS06450 and EC40967_RS00440 and (EC40967_RS01970 or EC40967_RS15580) and EC40967_RS13820 and EC40967_RS06470 and EC40967_RS06340 and EC40967_RS11950 and EC40967_RS18510 and unknown gene and EC40967_RS04640 and EC40967_RS06300 and unknown gene and EC40967_RS18520 and EC40967_RS20245 and EC40967_RS14100

4. RNA transcription
   -> RNA transcription  (cytosol)
   Genes: EC40967_RS06465 and EC40967_RS07805 and unknown gene and EC40967_RS02750 and unknown gene and (EC40967_RS04275 or WP_000239730.1) and EC40967_RS13595 and EC40967_RS02755 and EC40967_RS12430 and EC40967_RS13810 and (WP_001031057.1 or EC40967_RS07085) and unknown gene and (EC40967_RS07750 or WP_000437371.1)

Boundary reactions, cytosol, leaves the system: 4-Hydroxy-benzyl alcohol; 5-deoxyribose; 5-Methylthio-D-ribose; S-Adenosyl-4-methylthio-2-oxobutanoate; glycolaldehyde; Hydroquinone; Sodium; Biotin; 5-Deoxyadenosine; glycine betaine; KDO(2)-lipid IV(A) with laurate; [ThiS protein].

Boundary reactions, cytosol, both ways: 4,5-dihydroxy-2,3-pentanedione; Produced biomass; Peptidoglycan polymer (n-1 subunits); 5,6-Dimethylbenzimidazole; Sulfur; Thiocarboxy-[ThiS protein].

Boundary reactions, extracellular space, both ways: 1,5-Diaminopentane; 1-hydroxy S-ibuprofen; 1-hydroxy S-ibuprofen-glucuronide; 1-OH-midazolam-glucuronide; 1-OH-midazolam; 2-Dehydro-3-deoxy-D-gluconate; 2-Demethylmenaquinone 8; 2-hydroxy-atorvastatin-acid / ortho-hydroxy-atorvastatin acid; 2-hydroxy-atorvastatin-acyl-glucuronide; 2-hydroxy-atorvastatin-lactone / ortho-hydroxy-atorvastatin lactone; 2-hydroxy-atorvastatin-lactone-glucuronide; 2-hydroxy-S-ibuprofen; 2-hydroxy S-ibuprofen-glucuronide; 2-Hydroxyphenylacetate; 2-Oxobutanoate; 2-Hydroxycarbamazepine; 2-Hydroxy Carbamazepine Glucuronide; 2-Hydroxymetronidazole; 2-Hydroxymetronidazole Glucuronide; (3,4-dihydroxyphenyl)acetate; L-dopa; 3-hydroxy S-ibuprofen; 3-hydroxy S-ibuprofen-glucuronide; 3-Hydroxyphenylacetate; 3-methoxy-acetaminophen; 3-Hydroxycarbamazepine; 3-Hydroxy Carbamazepine Glucuronide; 3-Hydroxydesloratadine; 3-Hydroxydesloratadine Glucuronide; 3-Hydroxy N-Desethylamiodarone (3-Hydroxy_MDEA) (M8); 3-Hydroxy N-Desethylamiodarone Glucuronide (3-Hydroxy_MDEA_Glc) (M15); 3-Hydroxymorphinan; 3-Hydroxymorphinan O-Glucuronide; 4-Aminobutanoate; 4-Aminobenzoate; 4-Dehydroxytempol; 4-Dehydroxytempol 1-O-Glucuronide; 4-OH-midazolam-glucuronide; (4-hydroxyphenyl)acetaldehyde; 4-Hydroxydiclofenac; 4-Hydroxydiclofenac Glucuronide; 4-Hydroxybenzyl Ketoprofen; 4-Hydroxybenzyl Ketoprofen Glucuronide; 4-Hydroxy Levamisole (M1); 4-Hydroxy Levamisole Glucuronide; 4-Hydroxymethamphetamine; 4-Hydroxymethamphetamine Glucuronide; 4-Hydroxypropanolol; 4-Hydroxypropranolol Glucuronide; 4-Hydroxytriazolam; 4-Hydroxy Triazolam Glucuronide; 4-Hydroxyvoriconazole; 4-Hydroxyvoriconazole Glucuronide; 4-OH-midazolam; 5-Fluorouracil; 5-Methyltetrahydrofolate; 5-Hydroxy-Sulfapyridine; 5-Hydroxy-Sulfapyridine-O-Glucuronide; 5-hydroxy-fluvastatin; 5-hydroxy-fluvastatin-glucuronide; 6-beta-OH-gliclazide; 6-beta-OH-gliclazide-glucuronide; 6-hydroxy-fluvastatin; 6-hydroxy-fluvastatin-glucuronide; 7-Aminoclonazepam; 7-beta-OH-gliclazide; 7-beta-OH-gliclazide-glucuronide; 7-Dehydrochenodeoxycholate; 3alpha,12alpha-Dihydroxy-7-oxo-5beta-cholanate; 7-hydroxy-Efavirenz; 7-hydroxy-Efavirenz Glucuronide; 8,14-Dihydroxyefavirenz; 8,14-Dihydroxyefavirenz Glucuronide; 8-hydroxy-Efavirenz; 8-hydroxy-Efavirenz Glucuronide; chenodeoxycholate; L-cysteate(1-); N-Hydroxylated Phenacetin; N-Hydroxylated Phenacetin Glucuronide; R-6-Hydroxywarfarin; R-6-Hydroxywarfarin Glucuronate; R-7-Hydroxywarfarin; R-7-Hydroxy Warfarin Glucuronate; R-8-Hydroxywarfarin; R-8-Hydroxywarfarin Glucuronate; S-4-Hydroxywarfarin; S-4-Hydroxywarfarin Glucuronate; S-6-Hydroxywarfarin; S-6-Hydroxywarfarin Glucuronate; Acetate; Acetyl 4-Aminobenzoylglycine; Acetyl 4-Aminobenzoylglycine Glucuronide; Acetaldehyde; N-acetyl-D-glucosamine; acetaminophen/ paracetamol; Acetaminophen Glucuronide; Acetaminophen glucuronide; Adenosine; Adenosylcobalamin; 2-Oxoglutarate; D-alanine; L-alanine; L-alanyl-L-aspartate; L-alanyl-L-glutamine; L-alanyl-L-glutamate; L-alanylglycine; L-alanyl-L-histidine; L-alanyl-L-leucine; L-alanyl-L-threonine; Allantoin; 4-Hydroxyalprazolam; 4-Hydroxyalprazolam Glucuronide; Alpha-Hydroxyalprazolam; Alpha-Hydroxyalprazolam Glucuronide; Desmethylalfentanil (AM14); Desmethylalfentanil Glucuronide (AM14 Glucuronide); AM1c (cyclosporine); AM1c-glucuronide (cyclosporine); N-(4-Hydroxyphenyl)Propanamide (AM5); N-(4-Hydroxyphenyl)Propanamide Glucuronide (AM5 Glucuronide); Desmethylnoralfentanil (AM6); Desmethylnoralfentanil Glucuronide (AM6 Glucuronide); Amiodarone; Carboxylamiodarone (M12); Carboxylamiodarone Glucuronide (M19); Amiodarone Glucuronide (M16); 4-Aminobenzoylglycine; 4-Aminobenzoylglycine Glucuronide; Oxidation Product Of M3 M6; Amantadine M6 Glucuronide; 7-Amino Nitrozepam; L-arabinose; Arbutin; L-arginine; L-asparagine; arsenite; arsenate; L-aspartate; atorvastatin-acid; atorvastatin-acyl-glucuronide / G2; atorvastatin-ether-glucuronide -G1; atorvastatin-lactone; atorvastatin-lactone-ether-glucuronide / G3; (Bis-(P-Hydroxyphenyl)-Pyridyl-2-Methane; Bis-(P-Hydroxy-Phenyl)-Pyridyl-2-Methane Glucuronide; BILR 355; BILR M10; BILR M12; BILR M14; BILR M15.

Boundary reactions, extracellular space, both ways: BILR M16; BILR M7; Bosentan; Bosentan Glucuronide; Biotin; butanesulfonate; benzoate; Benzoic Acid Glucuronide; Benzamide; calcium(2+); S-carboxy ibuprofen; S-carboxy ibuprofen glucuronide; Cob(I)alamin; Cob(II)alamin; Carbamazepine; Carbamazepine Glucuronide; Cadmium; CD6168; CD6168 Glucuronide; cellobiose; L-cysteinylglycine; Chloramphenicol; Chloramphenicol 3-Glucuronide; Choline; Cholate; Citrate; Chloride; Celecoxib; Carboxycelecoxib; Carboxycelecoxib Glucuronide; Celecoxib Glucuronide; Clopidogrel Carboxylic Acid; Clopidogrel Acyl-Beta-D-Glucuronide; Carbon dioxide; Co2+; L-Carnitine; cerivastatin-M1; cerivastatin-M23; cytosine; crotonobetaine; Cu2+; cerivastatin-M1-glucuronide; cerivastatin-M23-glucuronide; Cyanate; Cytidine; Clonazepam; Deaminated Amiodarone (M5); Deaminated Amiodarone Glucuronide (M14); 2-deoxyadenosine; Diclofenac; Diclofenac Acyl Glucuronide; deoxycholic acid; Deoxycytidine; Di-N-Desethylamiodarone (DDEA); Di-N-Desethylamiodarone Glucuronide Conjugate (DDEA_Glc); Desmethylastemizole; Desmethylastemozole Glucuronide; Gemcitabine; 2,2-Difluorodeoxyuridine; glycochenodeoxycholate; Deoxyguanosine; 2,3-dihydroxicinnamic acid; 3-(2,3-Dihydroxyphenyl)propanoate; Digoxin; Digoxin 16-Glucuronide; Deoxyinosine; Deleobuvir; Deleobuvir Glucuronide; Dimethylamine; Dimethyl sulfide; Dimethyl sulfoxide; 5-O-Desmethyl Donepezil; 6-O-Desmethyldonepezil; Donepezil Metabolite M11; Donepezil Metabolite M12; Donepezil Metabolite M13; Donepezil Metabolite M14; Donepezil Metabolite M9; Etravarine Dihydroxylated (M4, M5, M6); Etravarine Dihydroxylated Glucuronide; Dihydroxyvoriconazole; Dihydroxyvoriconazole Glucuronide; Dopamine; 2-deoxy-D-ribose; Deoxyuridine; Dextrorphan; Dextrorphan O-Glucuronide; Efavirenz; Efavirenz Glucuronide; Eltrombopag; Eltrombopag Glucuronide (M2); Eltrombopag M3 (Glucuronide Conjugate); Eltrombopag M4 (Glucuronide Conjugate); Estradiol c; 17beta-estradiol 3-glucosiduronic acid; Estriol c; 16-Glucuronide-estriol; Estrone cytosol; estrone 3-glucosiduronic acid; Ethanolamine; ethanesulfonate; Ethanol; Ezetimibe; Ezetimibe Glucuronide; formaldehyde; 5-Fluorocytosine; Fe2+; Fe3+; Ferrichrome; Folate; Formate; D-Fructose; D-Fructuronate; L-Fucose 1-phosphate; Fumarate; fluvastatin; fluvstatin-glucuronide; des-isopropyl-dihydro-fluvastatin-tetranor; des-isopropyl-dihydro-fluvastatin-tetranor-glucuronide; D-Glucose 6-phosphate; D-Galactose; D-Galactarate; D-Galactonate; galactitol; D-Galacturonate; D-Glucosamine; gamma-butyrobetaine; glycocholate; glucuronide-conjugate of 3-methoxy-acetaminophen; D-glucose; D-gluconate; D-glucarate(2-); D-glucuronate; L-glutamine; Galantamine; Galantamine Glucuronide; L-glutamate; Glycine; Glycyl-L-asparagine; Glycyl-L-aspartate; glycine betaine; Glycerol; Glycerol 3-phosphate; glycolate; Gly-Cys; Glycyl-L-glutamine; Glycyl-L-glutamate; Glycylleucine; Glycyl-L-methionine; Glycylphenylalanine.

Boundary reactions, extracellular space, both ways: Glycylproline; Glycyl-L-tyrosine; Gemfibrozil; Gemfibrozil 1-O-Beta-Glucuronide; Gemfibrozil M1 (4-Ring Hydroxylated Metabolite); Gemfibrozil M2 (Benzyl Alcohol Metabolite); Gemfibrozil M3 (Benzoic Acid Metabolite); M3 Glucuronide; M2 Glucuronide; M1 Glucuronide; Guanosine; glucuronide-thiomethyl-acetaminophen conjugate; proton; Hydrogen; Water; Hexadecanoate (n-C16:0); hexanesulfonate; Hg2+; L-histidine; Hesperetin; Hesperetin 3,7-Diglucuronide; Hesperetin 3-O-Glucuronide (Aglycone Of Hesperidin); Hesperetin 3-O-Sulfate; Hesperetin 3-O-Glucuronide 7-Sulfate; Hesperetin 7-O-Glucuronide (Aglycone Of Hesperidin); Hesperetin 7-O-Sulfate; Hesperetin 7-O-Glucuronide 3-Sulfate; Hypoxanthine; ibuprofen-S; ibuprofen acyl glucuronide; L-Idonate; L-isoleucine; Indomethacin; Indomethacin Glucuronide; indole-3-acetate; Indole; Inosine; Indinavir; Indanyl Glucuronide M1; Isethionic acid; Isosorbide 5-Mononitrate; Isosorbide 5-Mononitrate 2-Beta-D-Glucuronide; potassium; Ketoprofen (2-(3-Benzoylphenyl)Propionic Acid); Ketoprofen Glucuronide; D-lactate; L-lactate; Lactulose; Lactose; L-leucine; Losartan-E3174/ losartan-M6; Losartan; Losartan-N1-glucuronide; Losartan-M4 (glucuronide derivative); Losartan-N2-glucuronide / Losartan-M7; L-lysine; L-malate; Maltose; Maltohexaose; maltotriose; D-Mannose; D-Mannose 6-phosphate; mannotriose (beta-1,4); Midazolam; Midazolam Glucuronide; Midazolam-Glucuronide; Melibiose; methanol; D-Methionine; L-methionine; L-methionyl-L-alanine; L-methionine-R-sulfoxide; L-Methionine Sulfoxide; magnesium; Misonidazole; Misonidazole Glucuronide; Mn2+; D-Mannitol; 3-(n-Morpholino)Propanesulfonic Acid; Menaquinone 7; Menaquinone 8; Morphine; Morphine 3-Glucuronide; Morphine 6-Glucuronide; methanesulfonate; Metronidazole; Metronidazole Beta-D-Glucuronide; Sodium; Nicotinate; Nicotinamide; Nitrosochloramphenicol; Ammonium; NMN; Nitrite; Nitrate; Nisoldipine (M5); Nisoldipine (M5) Glucuronide; Norverapamil; Norverapamil Glucuronide; Nitrazepam, Benzalin, Neozepam; O2; octadecanoate (n-C18:0); O-Desmethylepigalantamine; O-Desmethylepigalantamine Glucuronide; O-Desmethylgalantamine; O-Desmethylgalantamine Glucuronide; Etravarine Monohydroxylated (M1, M2, M3); Etravarine Monohydroxylated Glucuronide (M7); P-Hydroxyphenobarbital; Phenobarbital O-Glucuronide; Ornithine; oxalate(2-); phenylacetate; Lead; p-Cresol; L-phenylalanine; Protoheme; p-hydroxyphenylpropionic acid; 3-(3-Hydroxyphenyl)Propionate Glucuronide; Phenacetin Glucuronide; hydrogenphosphate; Pimelate; (R)-Pantothenate; Propionate; Diphosphate; Phenylpropanoate; L-proline; Probenecid; Probenecid Acyl Beta-D-Glucuronide; Prontosil; Prontosil Glucuronide; Propranolol; Propranolol Glucuronide; Paroxetine Mi; Paroxetine Mii; Paroxetine Mii Glucuronide; Paroxetine Mi Glucuronide; Putrescine; pitavastatin; pitavastatin-glucuronide; pravastatin; pravastatin glucuronide; Pyridoxamine; Pyridoxal; Pyridoxine; R406; Lactam N-Glucuronide Of R406; R529; Glucuronide R529; R788 (Fostamatinib).

Boundary reactions, extracellular space, both ways: Regorafenib; regorafenib-N-ß-glucuronide; Repaglinide; Repaglinide Acyl-Beta-D-Glucuronide; D-ribose; Riboflavin; L-Rhamnose; SKF 104557 (N-Despropyl Ropinirole); SKF 104557 Carbamyl Glucuronide; SKF 96990; SKF 96990 Glucuronide; Hydroxy Ropinirole; SKF 89124 Glucuronide; rosuvastatin; rosuvastatin-glucuronide; Salicin; Sb-611855 (Intermediate Of M3); Sb_Y (Intermediate Of M4); D-glucitol; SCH 488128; SCH 57871; SCH 57871 Glucuronide; selenate; selenite; D-serine; L-serine; Nw 1689 (N-Dealkylated Safinamide); Nw 1689 Acyl Glucuronide; Sulfathiazole; Sulfathiazole Glucuronide; Siroheme; simvastatin-acyl-glucuronide; 2-Sulfamoylacetylphenol; 2-Sulfamoylacetylphenol Glucuronide; simvastatin dihydroxy acid form; SN-38; SN38 glucuronide; sulfate; Spermidine; Sulfinpyrazone; Sulfinpyrazone Glucuronide; Sulfinpyrazone Sulfone; Sulfinpyrazone Sulfone Glucuronide; Sitagliptin; Sitagliptin M3 (Ether Glucuronide Conjugate Of A Hydroxylated Derivative); Sitagliptin M4 (N-Carbomyl Glucuronide Conjugate); Stachyose; Succinate; Sucrose; sulfoacetate; D-Tagaturonate; N-(2-Methyl-3-Chlorophenyl)-Anthranilic Acid; Taurine; taurocholate; taurochenodeoxycholate; Taurodeoxycholic acid; Troglitazone; Troglitazone Glucuronide; 5,6,7,8-Tetrahydrofolate; Thiamin; L-threonine; thiomethyl-sulphoxide-conjugate-acetaminophen; Thymidine; Tolfenamic Acid; Tolfenamic Acid 1A; Tolfenamic Acid 1B; Tolfenamic Acid 1X; Tolfenamic Acid 2; Tolfenamic Acid 2A; Tolfenamic Acid 3; Tolfenamic Acid 4; N-(2-Hydroxymethyl-3-Chlorophenyl)-Anthranilic Acid; N-(2-Hydroxymethyl-3-Chloro-4-Hydroxyphenyl)-Anthranilic Acid; N-(2-Formyl-3-Chlorophenyl) Anthranilic Acid; N-(2-Methyl-3- Chloro-4-Hydroxyphenyl)-Anthranilic Acid; Tolfenamic Acid M4A; N-(2-Methyl-3-Chloro-5-Hydroxyphenyl)-Anthranilic Acid; Tolfenamic Acid M5A; Tolfenamic Acid M5B; N-(2-Carboxy-3-Chlorophenyl)-Anthranilic Acid; N-(2-Methyl-3-Chloro-4-Metoxyphenyl)-Anthranilic Acid; Telmisartan; Telmisartan Glucuronide; trimethylamine; thiomethyl-conjugate-acetaminophen; Trimethylamine N-oxide; Tolcapone; Tolcapone N-Acetyl Amino Metabolite; Tolcapone N-Acetyl Amino Glucuronide; Tolcapone Amine Derivative; Tolcapone Amine Glucuronide; Tolcapone 3-Beta-D-Glucuronide; Tempol 1-O-Glucuronide And 4-O-Glucoside; Tempol 4-O-Glucoside; Tempol 4-O-Glucuronide; Tempol Hydroxylamine; Trehalose; L-tryptophan; thiomethyl-sulphoxide-acetaminophen-glucuronide; thiosulfate(2-); tetradecanoate (n-C14:0); L-tyrosine; uracil; Uridine; L-valine; Xanthine; xanthosine; aldehydo-D-xylose; Zinc.